Path2Models BMID000000140456: Thiamine metabolism
Organism: Streptococcus pneumoniae (strain JJA)
12 reactions and 18 genes.
The model assigns no subsystems; reactions are grouped by the KEGG pathway of their KEGG reaction, so a group may be only a fragment of its pathway. Arrows are two-way because the pipeline did not curate directions.

1. ATP:thiamine-diphosphate phosphotransferase (MNXR55955_i), EC 2.7.4.15, 2.7.6.2
   Thiamin triphosphate + ADP <-> ATP + Thiamine diphosphate  (intracellular)
   Genes: SPJ_1974

2. ATP:thiamine diphosphotransferase (MNXR59170_i), EC 2.7.6.2
   H(+) + AMP + Thiamine diphosphate <-> ATP + Thiamine  (intracellular)
   Genes: SPJ_1974

3. Thiamin hydrolase (MNXR59331_i), EC 3.5.99.2
   H2O + Thiamine <-> H(+) + 4-amino-5-hydroxymethyl-2-methylpyrimidine + 5-(2-hydroxyethyl)-4-methylthiazole  (intracellular)
   Genes: SPJ_0662

4. ATP:4-amino-5-hydroxymethyl-2-methylpyrimidine 5-phosphotransferase (MNXR2985_i), EC 2.7.1.49
   H(+) + ADP + 4-amino-2-methyl-5-phosphonatomethylpyrimidine(2-) <-> ATP + 4-amino-5-hydroxymethyl-2-methylpyrimidine  (intracellular)
   Genes: SPJ_0666 or MetaCyc_GI12_650_MONOMER

5. ATP:4-methyl-5-(2-hydroxyethyl)-thiazole 2-phosphotransferase (MNXR2946_i), EC 2.7.1.50
   H(+) + ADP + 4-methyl-5-(2-phosphonatooxyethyl)thiazole(2-) <-> ATP + 5-(2-hydroxyethyl)-4-methylthiazole  (intracellular)
   Genes: SPJ_0657 or SPJ_0664 or MetaCyc_GI12_648_MONOMER or MetaCyc_GI12_641_MONOMER

6. Thiamin-triphosphate phosphohydrolase (MNXR55944_i), EC 3.6.1.28
   Thiamin triphosphate + H2O <-> H(+) + Thiamine diphosphate + phosphate  (intracellular)
   Genes: SPJ_1974

7. ATP:thiamin-phosphate phosphotransferase (MNXR55959_i), EC 2.7.4.16
   ATP + thiamine(1+) monophosphate(2-) <-> ADP + Thiamine diphosphate  (intracellular)

8. L-cysteine:[ThiI] sulfurtransferase (MNXR48815_i), EC 2.8.1.7
   L-cysteine zwitterion + [Enzyme]-cysteine <-> L-alanine zwitterion + [Enzyme]-S-sulfanylcysteine  (intracellular)
   Genes: SPJ_0810 or SPJ_0822 or SPJ_1031

9. R07461 (MNXR17315_i)
   [Enzyme]-S-sulfanylcysteine + C15813 <-> C15814  (intracellular)
   Genes: SPJ_0823

10. ATP:4-amino-2-methyl-5-phosphomethylpyrimidine phosphotransferase (MNXR55840_i), EC 2.7.4.7
   2-Methyl-4-amino-5-hydroxymethylpyrimidine diphosphate + ADP <-> ATP + 4-amino-2-methyl-5-phosphonatomethylpyrimidine(2-)  (intracellular)
   Genes: SPJ_0666 or MetaCyc_GI12_1472_MONOMER or MetaCyc_GI12_650_MONOMER

11. 2-methyl-4-amino-5-hydroxymethylpyrimidine-diphosphate:4-methyl-5-(2-phosphoethyl)-thiazole 2-methyl-4-aminopyridine-5-methenyltransferase (MNXR55960_i), EC 2.5.1.3
   H(+) + 2-Methyl-4-amino-5-hydroxymethylpyrimidine diphosphate + 4-methyl-5-(2-phosphonatooxyethyl)thiazole(2-) <-> diphosphate(3-) + thiamine(1+) monophosphate(2-)  (intracellular)
   Genes: SPJ_0658 or SPJ_0665 or MetaCyc_GI12_642_MONOMER or MetaCyc_GI12_649_MONOMER

12. 1-Deoxy-D-xylulose-5-phosphate pyruvate-lyase (carboxylating) (MNXR1819_i), EC 2.2.1.7
   H(+) + pyruvate + D-glyceraldehyde 3-phosphate <-> CO(2) + 1-deoxy-D-xylulose 5-phosphate(2-)  (intracellular)
   Genes: MetaCyc_GI12_2117_MONOMER

Genes: SPJ_1974, SPJ_0662, SPJ_0823, SPJ_0810, SPJ_0822, SPJ_1031, SPJ_0657, SPJ_0664, MetaCyc_GI12_648_MONOMER, MetaCyc_GI12_641_MONOMER, SPJ_0666, MetaCyc_GI12_1472_MONOMER, MetaCyc_GI12_650_MONOMER, SPJ_0658, SPJ_0665, MetaCyc_GI12_642_MONOMER, MetaCyc_GI12_649_MONOMER, MetaCyc_GI12_2117_MONOMER